# Flagellar assembly - Shewanella baltica BA175
KEGG pathway sbb02040
Organism: Shewanella baltica BA175 (Prokaryotes > Bacteria > other Gammaproteobacteria > Shewanella)
The steps and any description are KEGG's general ones. This genome's genes are matched to them by orthology.
Class: Cellular Processes > Cell motility

Genes:
- Sbal175_0430: flagellar hook-basal body complex subunit FliE [K02408]
- Sbal175_1429: Flagellar hook-basal body complex protein fliE [K02408]
- Sbal175_0431: flagellar M-ring protein FliF [K02409]
- Sbal175_1430: flagellar M-ring protein FliF [K02409]
- Sbal175_0432: flagellar motor switch protein FliG [K02410]
- Sbal175_1431: flagellar motor switch protein FliG [K02410]
- Sbal175_0433: Flagellar assembly protein FliH/Type III secretion system HrpE [K02411]
- Sbal175_1432: Flagellar assembly protein FliH/Type III secretion system HrpE [K02411]
- Sbal175_0434: ATPase, FliI/YscN family [K02412; EC 7.4.2.8]
- Sbal175_1433: flagellar protein export ATPase FliI [K02412; EC 7.4.2.8]
- Sbal175_1434: flagellar export protein FliJ [K02413]
- Sbal175_0458: flagellar hook-length control protein [K02414]
- Sbal175_1435: flagellar hook-length control protein [K02414]
- Sbal175_0166: flagellar basal body-associated protein FliL [K02415]
- Sbal175_0459: flagellar basal body-associated protein FliL [K02415]
- Sbal175_1436: flagellar basal body-associated protein FliL [K02415]
- Sbal175_1437: flagellar motor switch protein FliM [K02416]
- Sbal175_0427: flagellar motor switch protein FliN [K02417]
- Sbal175_1438: flagellar motor switch protein FliN [K02417]
- Sbal175_1439: flagellar biosynthetic protein FliO [K02418]
- Sbal175_0426: flagellar biosynthetic protein FliP [K02419]
- Sbal175_1440: flagellar biosynthetic protein FliP [K02419]
- Sbal175_0425: export protein FliQ family 3 [K02420]
- Sbal175_1441: flagellar biosynthetic protein FliQ [K02420]
- Sbal175_0424: flagellar biosynthetic protein FliR [K02421]
- Sbal175_1442: flagellar biosynthetic protein FliR [K02421]
- Sbal175_0422: flagellar biosynthesis protein FlhA [K02400]
- Sbal175_1444: flagellar biosynthesis protein FlhA [K02400]
- Sbal175_0423: flagellar biosynthetic protein FlhB [K02401]
- Sbal175_1443: flagellar biosynthetic protein FlhB [K02401]
- Sbal175_0438: flagella basal body P-ring formation protein FlgA [K02386]
- Sbal175_1406: flagella basal body P-ring formation protein FlgA [K02386]
- Sbal175_0439: flagellar basal-body rod protein FlgB [K02387]
- Sbal175_1409: flagellar basal-body rod protein FlgB [K02387]
- Sbal175_0440: flagellar basal-body rod protein FlgC [K02388]
- Sbal175_1410: flagellar basal-body rod protein FlgC [K02388]
- Sbal175_0441: flagellar hook capping protein [K02389]
- Sbal175_1411: flagellar hook capping protein [K02389]
- Sbal175_0442: flagellar hook-basal body protein [K02390]
- Sbal175_1412: flagellar hook-basal body protein [K02390]
- Sbal175_0443: flagellar hook-basal body protein [K02391]
- Sbal175_1413: flagellar basal-body rod protein FlgF [K02391]
- Sbal175_0444: flagellar basal-body rod protein FlgG [K02392]
- Sbal175_1414: flagellar basal-body rod protein FlgG [K02392]
- Sbal175_0445: flagellar L-ring protein [K02393]
- Sbal175_1415: Flagellar L-ring protein [K02393]
- Sbal175_0446: flagellar P-ring protein [K02394]
- Sbal175_1416: Flagellar P-ring protein [K02394]
- Sbal175_0447: Flagellar protein FlgJ [K02395]
- Sbal175_1417: flagellar rod assembly protein/muramidase FlgJ [K02395]
- Sbal175_0448: flagellar hook-associated protein FlgK [K02396]
- Sbal175_1418: flagellar hook-associated protein FlgK [K02396]
- Sbal175_0449: flagellar hook-associated protein 3 [K02397]
- Sbal175_1419: flagellar hook-associated protein 3 [K02397]
- Sbal175_1403: protein of unknown function DUF400 [K09860]
- Sbal175_0791: Sel1 domain protein repeat-containing protein [K21217]
- Sbal175_2602: OmpA/MotB domain protein [K21218]
- Sbal175_0451: flagellin domain protein [K02406]
- Sbal175_0452: flagellin domain protein [K02406]
- Sbal175_0453: flagellin domain protein [K02406]
- Sbal175_0454: flagellin domain protein [K02406]
- Sbal175_1420: flagellin domain protein [K02406]
- Sbal175_1421: flagellin domain protein [K02406]
- Sbal175_0455: flagellar hook-associated 2 domain-containing protein [K02407]
- Sbal175_1423: flagellar hook-associated 2 domain-containing protein [K02407]
- Sbal175_0456: flagellar protein FliS [K02422]
- Sbal175_1425: flagellar protein FliS [K02422]
- Sbal175_0461: flagellar motor stator protein MotA [K02556]
- Sbal175_2977: MotA/TolQ/ExbB proton channel [K02556]
- Sbal175_0462: OmpA/MotB domain protein [K02557]
- Sbal175_2976: OmpA/MotB domain protein [K02557]
- Sbal175_0437: flagellar biosynthesis anti-sigma factor protein FlgM [K02398]
- Sbal175_1405: flagellar biosynthesis anti-sigma factor protein FlgM [K02398]
- Sbal175_0436: FlgN family protein [K02399]
- Sbal175_1404: FlgN family protein [K02399]
- Sbal175_3139: RNA polymerase, sigma 70 subunit, RpoD [K03086]
- Sbal175_1426: sigma54 specific transcriptional regulator, Fis family [K10941]
- Sbal175_0771: RNA polymerase, sigma 54 subunit, RpoN [K03092]
- Sbal175_0429: sigma54 specific transcriptional regulator, Fis family [K10943]
- Sbal175_1428: two component, sigma54 specific, transcriptional regulator, Fis family [K10943]
- Sbal175_0460: RNA polymerase, sigma 28 subunit, FliA/WhiG [K02405]
- Sbal175_1447: RNA polymerase, sigma 28 subunit, FliA/WhiG [K02405]
